Purine catabolism in Streptococcus dysgalactiae subsp equisimilis ATCC 12394
Subsystem of AGORA2 Streptococcus dysgalactiae subsp equisimilis ATCC 12394, a genome-scale metabolic model of Streptococcus dysgalactiae subsp equisimilis ATCC 12394, version 2.01. It holds 16 reactions and 18 genes.

1. 5aizc decarboxylase (5AIZCDC), EC 4.1.1.21
   5-amino-1-(5-phospho-D-ribosyl)imidazole-4-carboxylate + proton => 5-amino-1-(5-phospho-D-ribosyl)imidazole + Carbon dioxide  (cytosol)
   Genes: (SDE12394_RS00270 and SDE12394_RS00275) or SDE12394_RS00275 or SDE12394_RS00270

2. 5-Hydroxyisourate amidohydrolase (5HISAH)
   5-Hydroxyisourate + Water <=> 5-Hydroxy-2-oxo-4-ureido-2,5-dihydro-1H-imidazole-5-carboxylate + proton  (cytosol)
   Genes: WP_014612315.1 or SDE12394_RS05935

3. Adenosine Deaminase (ADA), EC 3.5.4.4
   Adenosine + Water + proton => Inosine + Ammonium  (cytosol)
   Genes: SDE12394_RS03650 or add

4. Purine-Nucleoside Phosphorylase (Inosine) (PUNP5), EC 2.4.2.1, 2.4.2.15
   Inosine + hydrogenphosphate <=> Hypoxanthine + alpha-D-Ribose 1-phosphate  (cytosol)
   Genes: (SDE12394_RS05995 or SDE12394_RS06000) or (I6H74_RS07505 or deoD)

5. Purine-Nucleoside Phosphorylase (Deoxyinosine) (PUNP6), EC 2.4.2.1, 2.4.2.4
   Deoxyinosine + hydrogenphosphate <=> 2-Deoxy-D-ribose 1-phosphate + Hypoxanthine  (cytosol)
   Genes: (SDE12394_RS05995 or SDE12394_RS06000) or (I6H74_RS07505 or deoD)

6. Purine-Nucleoside Phosphorylase (Deoxyadenosine) (PUNP2), EC 2.4.2.1
   2-deoxyadenosine + hydrogenphosphate <=> 2-Deoxy-D-ribose 1-phosphate + Adenine  (cytosol)
   Genes: (SDE12394_RS06000 or SDE12394_RS05995) or (I6H74_RS07505 or deoD)

7. Purine-Nucleoside Phosphorylase (Deoxyguanosine) (PUNP4), EC 2.4.2.1, 2.4.2.4
   Deoxyguanosine + hydrogenphosphate <=> 2-Deoxy-D-ribose 1-phosphate + Guanine  (cytosol)
   Genes: (SDE12394_RS06000 or SDE12394_RS05995) or (I6H74_RS07505 or deoD)

8. Guanine Deaminase (GUAD), EC 3.5.4.3
   Guanine + Water + proton => Ammonium + Xanthine  (cytosol)
   Genes: SDE12394_RS03650 or add

9. Xanthine hydrolysis (XNTHNH)
   Water + Xanthine <=> 5-Ureido-4-imidazole carboxylate + proton  (cytosol)
   Genes: SDE12394_RS05955

10. xanthine phosphoribosyltransferase (XPPT), EC 2.4.2.22, 2.4.2.8
   5-Phospho-alpha-D-ribose 1-diphosphate + Xanthine => Diphosphate + Xanthosine 5-phosphate  (cytosol)
   Genes: SDE12394_RS00070 or (SDE12394_RS04870 or WP_002984677.1)

11. Purine-Nucleoside Phosphorylase (Guanosine) (PUNP3), EC 2.4.2.1, 2.4.2.15
   Guanosine + hydrogenphosphate <=> Guanine + alpha-D-Ribose 1-phosphate  (cytosol)
   Genes: (SDE12394_RS05995 or SDE12394_RS06000) or (I6H74_RS07505 or deoD)

12. Purine nucleoside:orthophosphate ribosyltransferase (PNSDOPRT)
   Nebularine + hydrogenphosphate <=> Purine + alpha-D-Ribose 1-phosphate  (cytosol)
   Genes: I6H74_RS07505 or deoD

13. Urate-3-ribonucleoside:orthophosphate D-ribosyltransferase (URNRT)
   hydrogenphosphate + Urate-3-ribonucleoside <=> alpha-D-Ribose 1-phosphate + Urate  (cytosol)
   Genes: WP_014612301.1 or SDE12394_RS05630

14. Allantoate amidinohydrolase (ALLTAH), EC 3.5.3.4
   allantoate + Water <=> (-)-Ureidoglycolate + Urea  (cytosol)
   Genes: WP_014612629.1

15. N-Formiminoglycine hydroxylase (FGLYH)
   N-Formimidoylglycine <=> 4-Imidazolone + Water + proton  (cytosol)
   Genes: SDE12394_RS05955

16. 5-Nucleotidase (IMP) (NTD11), EC 3.1.3.5, 3.1.3.99
   Water + IMP => Inosine + hydrogenphosphate  (cytosol)
   Genes: SDE12394_RS04310

Genes: SDE12394_RS00270, SDE12394_RS00275, WP_014612315.1, SDE12394_RS05935, SDE12394_RS03650, add, WP_014612629.1, SDE12394_RS05955, SDE12394_RS04310, I6H74_RS07505, deoD, SDE12394_RS06000, SDE12394_RS05995, WP_014612301.1, SDE12394_RS05630, SDE12394_RS00070, SDE12394_RS04870, WP_002984677.1